One subsystem of Lactobacillus johnsonii strain 117d (Tjmoutinho/Lactobacillus), a genome-scale metabolic model of Lactobacillus johnsonii: 93 reactions and 66 genes.
The model file names no subsystems; reactions are grouped by the subsystem or pathway that their identifiers have in BiGG, VMH, KEGG or MetaCyc, so a group may be only a fragment of its pathway.

1. hydrogenase (ubiquinone-8: 2 protons), EC 1.18.99.1
   2 H+ [cytosol] + H2 [cytosol] + Ubiquinone-8 [cytosol] -> 2 H+ [extracellular] + Ubiquinol-8 [cytosol]
   Genes: 33959_._334_._peg_._1559

2. L-methionine R-oxide transport via ABC system
   H2O [cytosol] + ATP [cytosol] + L-methionine R-oxide [extracellular] -> ADP [cytosol] + Phosphate [cytosol] + H+ [cytosol] + L-methionine R-oxide [cytosol]
   Genes: 33959_._334_._peg_._838 and 33959_._334_._peg_._840

3. Lead (Pb+2) ABC transporter
   H2O [cytosol] + ATP [cytosol] + Pb [cytosol] -> ADP [cytosol] + Phosphate [cytosol] + H+ [cytosol] + Pb [extracellular]
   Genes: 33959_._334_._peg_._1524

4. glycine transport in/out via proton symport, EC 2.A.3.1.-
   Glycine [extracellular] + H+ [extracellular] <-> Glycine [cytosol] + H+ [cytosol]
   Genes: 33959_._334_._peg_._224 or 33959_._334_._peg_._382

5. oligopeptide-transporting ATPase, EC 3.6.3.23, 3.A.1.5.-
   H2O [cytosol] + ATP [cytosol] + L-alanylglycine [extracellular] -> ADP [cytosol] + Phosphate [cytosol] + H+ [cytosol] + L-alanylglycine [cytosol]
   Genes: 33959_._334_._peg_._1690 or 33959_._334_._peg_._1688 or 33959_._334_._peg_._1691 or (33959_._334_._peg_._1686 or 33959_._334_._peg_._1687 or 33959_._334_._peg_._1737 or 33959_._334_._peg_._1782)

6. Dipeptide transport via ABC system (ala-thr), EC 3.A.1.5.-
   H2O [cytosol] + ATP [cytosol] + ala-L-Thr-L [extracellular] -> ADP [cytosol] + Phosphate [cytosol] + H+ [cytosol] + ala-L-Thr-L [cytosol]
   Genes: 33959_._334_._peg_._1690 or 33959_._334_._peg_._1688 or 33959_._334_._peg_._1691 or (33959_._334_._peg_._1686 or 33959_._334_._peg_._1687 or 33959_._334_._peg_._1737 or 33959_._334_._peg_._1782)

7. Dipeptide transport via ABC system (ala-glu), EC 3.A.1.5.-
   H2O [cytosol] + ATP [cytosol] + ala-L-glu-L [extracellular] -> ADP [cytosol] + Phosphate [cytosol] + H+ [cytosol] + ala-L-glu-L [cytosol]
   Genes: 33959_._334_._peg_._1690 or 33959_._334_._peg_._1688 or 33959_._334_._peg_._1691 or (33959_._334_._peg_._1686 or 33959_._334_._peg_._1687 or 33959_._334_._peg_._1737 or 33959_._334_._peg_._1782)

8. salicin transport via PEP:Pyr PTS
   Phosphoenolpyruvate [cytosol] + Salicin [extracellular] <-> Pyruvate [cytosol] + Salicin-6P [cytosol]
   Genes: (33959_._334_._peg_._1342 or 33959_._334_._peg_._1780) and (33959_._334_._peg_._1342 or 33959_._334_._peg_._1780) and (33959_._334_._peg_._1342 or 33959_._334_._peg_._1780) and 33959_._334_._peg_._489

9. D-glucosamine transport via PEP:Pyr PTS
   Phosphoenolpyruvate [cytosol] + GLUM [extracellular] <-> Pyruvate [cytosol] + D-Glucosamine phosphate [cytosol]
   Genes: 33959_._334_._peg_._489

10. D-fructose transport via PEP:Pyr PTS
   Phosphoenolpyruvate [cytosol] + D-Fructose [extracellular] <-> Pyruvate [cytosol] + D-fructose-1-phosphate [cytosol]
   Genes: 33959_._334_._peg_._1371 and 33959_._334_._peg_._1371 and 33959_._334_._peg_._1371 and 33959_._334_._peg_._489

11. mannitol transport via PEP:Pyr PTS
   Phosphoenolpyruvate [cytosol] + D-Mannitol [extracellular] <-> Pyruvate [cytosol] + D-mannitol-1-phosphate [cytosol]
   Genes: 33959_._334_._peg_._489

12. maltose transport via PEP:Pyr PTS
   Phosphoenolpyruvate [cytosol] + Maltose [extracellular] <-> Pyruvate [cytosol] + maltose-6-phosphate [cytosol]
   Genes: 33959_._334_._peg_._489

13. sucrose transport via PEP:Pyr PTS
   Phosphoenolpyruvate [cytosol] + Sucrose [extracellular] <-> Pyruvate [cytosol] + 6-Phosphosucrose [cytosol]
   Genes: 33959_._334_._peg_._1317 and 33959_._334_._peg_._1317 and 33959_._334_._peg_._489

14. Galactitol transport via PEP:Pyr PTS
   Phosphoenolpyruvate [cytosol] + Dulcose [extracellular] <-> Pyruvate [cytosol] + Galactitol 1-phosphate [cytosol]
   Genes: 33959_._334_._peg_._1545 and 33959_._334_._peg_._489

15. N-Acetyl-D-glucosamine transport via PEP:Pyr PTS
   Phosphoenolpyruvate [cytosol] + N-Acetyl-D-glucosamine [extracellular] <-> Pyruvate [cytosol] + N-Acetyl-D-glucosamine 6-phosphate [cytosol]
   Genes: 33959_._334_._peg_._489

16. arbutin transport via PEP:Pyr PTS
   Phosphoenolpyruvate [cytosol] + Ursin [extracellular] <-> Pyruvate [cytosol] + Arbutin-6P [cytosol]
   Genes: (33959_._334_._peg_._1342 or 33959_._334_._peg_._1780) and (33959_._334_._peg_._1342 or 33959_._334_._peg_._1780) and (33959_._334_._peg_._1342 or 33959_._334_._peg_._1780) and 33959_._334_._peg_._489

17. D-sorbitol transport via PEP:Pyr PTS
   Phosphoenolpyruvate [cytosol] + Sorbitol [extracellular] <-> Pyruvate [cytosol] + Sorbitol 6-phosphate [cytosol]
   Genes: 33959_._334_._peg_._489

18. D-mannose transport via PEP:Pyr PTS
   Phosphoenolpyruvate [cytosol] + D-Mannose [extracellular] <-> Pyruvate [cytosol] + D-mannose-6-phosphate [cytosol]
   Genes: 33959_._334_._peg_._1303 or (33959_._334_._peg_._1301 and 33959_._334_._peg_._1301 and 33959_._334_._peg_._1302 and 33959_._334_._peg_._489)

19. D-glucose transport via PEP:Pyr PTS
   D-Glucose [extracellular] + Phosphoenolpyruvate [cytosol] <-> Pyruvate [cytosol] + D-glucose-6-phosphate [cytosol]
   Genes: 33959_._334_._peg_._489

20. trehalose transport via PEP:Pyr PTS
   Phosphoenolpyruvate [cytosol] + TRHL [extracellular] <-> Pyruvate [cytosol] + Trehalose 6-phosphate [cytosol]
   Genes: 33959_._334_._peg_._489

21. cellobiose transport via PEP:Pyr PTS
   Phosphoenolpyruvate [cytosol] + CELB [extracellular] <-> Pyruvate [cytosol] + cellobiose 6-phoshate [cytosol]
   Genes: ((33959_._334_._peg_._1202 or 33959_._334_._peg_._316) and (33959_._334_._peg_._1203 or 33959_._334_._peg_._1330 or 33959_._334_._peg_._1414 or 33959_._334_._peg_._311 or 33959_._334_._peg_._319 or 33959_._334_._peg_._320 or 33959_._334_._peg_._44)) or (33959_._334_._peg_._1204 or 33959_._334_._peg_._1607 or 33959_._334_._peg_._318)

22. Cadmium-translocating P-type ATPase, EC 3.6.3.3, 3.6.3.46, 3.A.3.-.-
   H2O [cytosol] + ATP [cytosol] + Cd2+ [cytosol] -> ADP [cytosol] + Phosphate [cytosol] + H+ [cytosol] + Cd2+ [extracellular]
   Genes: 33959_._334_._peg_._1524

23. ATP phosphohydrolase (glycerol-3-phosphate-importing), EC 3.6.3.20, 7.6.2.j
   H2O [cytosol] + ATP [cytosol] + Glycerol-3-phosphate [extracellular] -> ADP [cytosol] + Phosphate [cytosol] + H+ [cytosol] + Glycerol-3-phosphate [cytosol]
   Genes: 33959_._334_._peg_._1811

24. H2Ot5
   H2O [cytosol] -> H2O [extracellular]

25. oligopeptide-transporting ATPase, EC 3.6.3.23, 3.A.1.5.-
   H2O [cytosol] + ATP [cytosol] + Cys-Gly [extracellular] -> ADP [cytosol] + Phosphate [cytosol] + H+ [cytosol] + Cys-Gly [cytosol]
   Genes: 33959_._334_._peg_._1690 or 33959_._334_._peg_._1688 or 33959_._334_._peg_._1691 or (33959_._334_._peg_._1686 or 33959_._334_._peg_._1687 or 33959_._334_._peg_._1737 or 33959_._334_._peg_._1782)

26. arginine/ornithine antiporter
   L-Arginine [extracellular] + Ornithine [cytosol] <-> L-Arginine [cytosol] + Ornithine [extracellular]
   Genes: 33959_._334_._peg_._1029 or 33959_._334_._peg_._25

27. oligopeptide-transporting ATPase, EC 3.6.3.23, 3.A.1.5.-
   H2O [cytosol] + ATP [cytosol] + Gly-Met [extracellular] -> ADP [cytosol] + Phosphate [cytosol] + H+ [cytosol] + Gly-Met [cytosol]
   Genes: 33959_._334_._peg_._1690 or 33959_._334_._peg_._1688 or 33959_._334_._peg_._1691 or (33959_._334_._peg_._1686 or 33959_._334_._peg_._1687 or 33959_._334_._peg_._1737 or 33959_._334_._peg_._1782)

28. phosphate-transporting ATPase, EC 3.6.3.27, 3.A.1.7.-, 7.3.2.1
   H2O [cytosol] + ATP [cytosol] + Phosphate [extracellular] <-> ADP [cytosol] + 2 Phosphate [cytosol] + H+ [cytosol]
   Genes: (33959_._334_._peg_._21 or 33959_._334_._peg_._22) and 33959_._334_._peg_._18 and 33959_._334_._peg_._19 and 33959_._334_._peg_._20

29. nonpolar-amino-acid-transporting ATPase, EC 3.6.3.22
   H2O [cytosol] + ATP [cytosol] + L-Methionine [extracellular] -> ADP [cytosol] + Phosphate [cytosol] + L-Methionine [cytosol] + H+ [cytosol]
   Genes: 33959_._334_._peg_._838 and 33959_._334_._peg_._840

30. cytochrome oxidase bo3 (ubiquinol-8: 2.5 protons)
   0.5 O2 [cytosol] + 2.5 H+ [cytosol] + Ubiquinol-8 [cytosol] -> H2O [cytosol] + 2.5 H+ [extracellular] + Ubiquinone-8 [cytosol]
   Genes: 33959_._334_._peg_._1558 and 33959_._334_._peg_._1559

31. zinc transport via ABC system, EC 3.A.1.15.-, 7.2.2.s
   H2O [cytosol] + ATP [cytosol] + Zn2+ [extracellular] -> ADP [cytosol] + Phosphate [cytosol] + Zn2+ [cytosol] + H+ [cytosol]
   Genes: 33959_._334_._peg_._1377

32. oligopeptide-transporting ATPase, EC 3.6.3.23, 3.A.1.5.-
   H2O [cytosol] + ATP [cytosol] + ala-L-asp-L [extracellular] -> ADP [cytosol] + Phosphate [cytosol] + H+ [cytosol] + ala-L-asp-L [cytosol]
   Genes: 33959_._334_._peg_._1690 or 33959_._334_._peg_._1688 or 33959_._334_._peg_._1691 or (33959_._334_._peg_._1686 or 33959_._334_._peg_._1687 or 33959_._334_._peg_._1737 or 33959_._334_._peg_._1782)

33. Gly-Phe ABC transporters, EC 3.A.1.5.-
   H2O [cytosol] + ATP [cytosol] + Gly-Phe [extracellular] -> ADP [cytosol] + Phosphate [cytosol] + H+ [cytosol] + Gly-Phe [cytosol]
   Genes: 33959_._334_._peg_._1690 or 33959_._334_._peg_._1688 or 33959_._334_._peg_._1691 or (33959_._334_._peg_._1686 or 33959_._334_._peg_._1687 or 33959_._334_._peg_._1737 or 33959_._334_._peg_._1782)

34. D-serine transport via proton symport, EC 2.A.3.1.-
   H+ [extracellular] + D-Serine [extracellular] <-> H+ [cytosol] + D-Serine [cytosol]
   Genes: 33959_._334_._peg_._224 or 33959_._334_._peg_._382

35. 4-aminobutyrate/glutamate antiport
   L-Glutamate [extracellular] + GABA [cytosol] <-> L-Glutamate [cytosol] + GABA [extracellular]
   Genes: 33959_._334_._peg_._165

36. SERt2, EC 2.A.42.-.-
   L-Serine [extracellular] + H+ [extracellular] <-> L-Serine [cytosol] + H+ [cytosol]
   Genes: 33959_._334_._peg_._224 or 33959_._334_._peg_._382

37. D-methionine transport via ABC system, EC 7.4.2.j
   H2O [cytosol] + ATP [cytosol] + D-Methionine [extracellular] -> ADP [cytosol] + Phosphate [cytosol] + H+ [cytosol] + D-Methionine [cytosol]
   Genes: 33959_._334_._peg_._838 and 33959_._334_._peg_._840

38. Butyro-betaine ABC transport
   H2O [cytosol] + ATP [cytosol] + Butyro-betaine [extracellular] -> ADP [cytosol] + Phosphate [cytosol] + H+ [cytosol] + Butyro-betaine [cytosol]
   Genes: 33959_._334_._peg_._1767 and 33959_._334_._peg_._1767 and 33959_._334_._peg_._1768

39. Gly-Cys ABC transporters, EC 3.A.1.5.-
   H2O [cytosol] + ATP [cytosol] + Gly-Cys [extracellular] -> ADP [cytosol] + Phosphate [cytosol] + H+ [cytosol] + Gly-Cys [cytosol]
   Genes: 33959_._334_._peg_._1690 or 33959_._334_._peg_._1688 or 33959_._334_._peg_._1691 or (33959_._334_._peg_._1686 or 33959_._334_._peg_._1687 or 33959_._334_._peg_._1737 or 33959_._334_._peg_._1782)

40. Xanthine ion-coupled transport, EC 2.A.40.-.-
   H+ [extracellular] + XAN [extracellular] <-> H+ [cytosol] + XAN [cytosol]
   Genes: 33959_._334_._peg_._726

41. NADH dehydrogenase (ubiquinone-8 & 3.5 protons), EC 1.6.5.3
   NADH [cytosol] + 4.5 H+ [cytosol] + Ubiquinone-8 [cytosol] <-> NAD [cytosol] + 3.5 H+ [extracellular] + Ubiquinol-8 [cytosol]
   Genes: 33959_._334_._peg_._1300 or 33959_._334_._peg_._1485 or 33959_._334_._peg_._368 or 33959_._334_._peg_._385 or 33959_._334_._peg_._584 or 33959_._334_._peg_._848 or 33959_._334_._peg_._849

42. oligopeptide-transporting ATPase, EC 3.6.3.23, 3.A.1.5.-
   H2O [cytosol] + ATP [cytosol] + Gly-Gln [extracellular] -> ADP [cytosol] + Phosphate [cytosol] + H+ [cytosol] + Gly-Gln [cytosol]
   Genes: 33959_._334_._peg_._1690 or 33959_._334_._peg_._1688 or 33959_._334_._peg_._1691 or (33959_._334_._peg_._1686 or 33959_._334_._peg_._1687 or 33959_._334_._peg_._1737 or 33959_._334_._peg_._1782)

43. riboflavin transport in via proton symport
   H+ [extracellular] + Riboflavin [extracellular] <-> H+ [cytosol] + Riboflavin [cytosol]
   Genes: 33959_._334_._peg_._1162

44. D-alanine transport via proton symport, EC 2.A.3.1.-
   H+ [extracellular] + D-Alanine [extracellular] <-> H+ [cytosol] + D-Alanine [cytosol]
   Genes: (33959_._334_._peg_._224 or 33959_._334_._peg_._382) or (33959_._334_._peg_._224 or 33959_._334_._peg_._382)

45. Glycine betaine transport via ABC system, EC 3.A.1.12.-
   H2O [cytosol] + ATP [cytosol] + BET [extracellular] -> ADP [cytosol] + Phosphate [cytosol] + H+ [cytosol] + BET [cytosol]
   Genes: (33959_._334_._peg_._1767 and 33959_._334_._peg_._1767 and 33959_._334_._peg_._1768) or 33959_._334_._peg_._1768

46. Gly-Try ABC transporters, EC 3.A.1.5.-
   H2O [cytosol] + ATP [cytosol] + Gly-Tyr [extracellular] -> ADP [cytosol] + Phosphate [cytosol] + H+ [cytosol] + Gly-Tyr [cytosol]
   Genes: 33959_._334_._peg_._1690 or 33959_._334_._peg_._1688 or 33959_._334_._peg_._1691 or (33959_._334_._peg_._1686 or 33959_._334_._peg_._1687 or 33959_._334_._peg_._1737 or 33959_._334_._peg_._1782)

47. ATP phosphohydrolase (ferric-ion-transporting), EC 3.6.3.30, 7.2.2.e
   H2O [cytosol] + ATP [cytosol] + fe3 [extracellular] -> ADP [cytosol] + Phosphate [cytosol] + H+ [cytosol] + fe3 [cytosol]

48. Proton sodium antiport
   H+ [cytosol] + Na+ [extracellular] <-> H+ [extracellular] + Na+ [cytosol]
   Genes: 33959_._334_._peg_._1575 or 33959_._334_._peg_._1575

49. manganese transport in via proton symport, EC 2.A.55.-.-
   Mn2+ [extracellular] + H+ [extracellular] -> Mn2+ [cytosol] + H+ [cytosol]
   Genes: 33959_._334_._peg_._1094

50. cobalt transport in/out via permease (no H+)
   Co2+ [cytosol] <-> Co2+ [extracellular]
   Genes: 33959_._334_._peg_._1496

51. arsenobetaine transport in via ABC system
   H2O [cytosol] + ATP [cytosol] + ARSENOBETAINE [extracellular] -> ADP [cytosol] + Phosphate [cytosol] + H+ [cytosol] + ARSENOBETAINE [cytosol]
   Genes: 33959_._334_._peg_._1767 and 33959_._334_._peg_._1767 and 33959_._334_._peg_._1768

52. L-methionine S-oxide transport via ABC system
   H2O [cytosol] + ATP [cytosol] + L-Methionine S-oxide [extracellular] -> ADP [cytosol] + Phosphate [cytosol] + H+ [cytosol] + L-Methionine S-oxide [cytosol]
   Genes: 33959_._334_._peg_._838 and 33959_._334_._peg_._840

53. Mercury (Hg+2) ABC transporter
   H2O [cytosol] + ATP [cytosol] + Hg2+ [cytosol] -> ADP [cytosol] + Phosphate [cytosol] + H+ [cytosol] + Hg2+ [extracellular]
   Genes: 33959_._334_._peg_._1524

54. oligopeptide-transporting ATPase, EC 3.6.3.23, 3.A.1.5.-
   H2O [cytosol] + ATP [cytosol] + Ala-Leu [extracellular] -> ADP [cytosol] + Phosphate [cytosol] + H+ [cytosol] + Ala-Leu [cytosol]
   Genes: 33959_._334_._peg_._1690 or 33959_._334_._peg_._1688 or 33959_._334_._peg_._1691 or (33959_._334_._peg_._1686 or 33959_._334_._peg_._1687 or 33959_._334_._peg_._1737 or 33959_._334_._peg_._1782)

55. oligopeptide-transporting ATPase, EC 3.6.3.23
   H2O [cytosol] + ATP [cytosol] + gly-asp-L [extracellular] -> ADP [cytosol] + Phosphate [cytosol] + H+ [cytosol] + gly-asp-L [cytosol]
   Genes: 33959_._334_._peg_._1690 or 33959_._334_._peg_._1688 or 33959_._334_._peg_._1691 or (33959_._334_._peg_._1686 or 33959_._334_._peg_._1687 or 33959_._334_._peg_._1737 or 33959_._334_._peg_._1782)

56. cytochrome oxidase bd (menaquinol-8: 2 protons)
   0.5 O2 [cytosol] + 2 H+ [cytosol] + Menaquinol 8 [cytosol] -> H2O [cytosol] + 2 H+ [extracellular] + Menaquinone 8 [cytosol]
   Genes: 33959_._334_._peg_._1559 or 33959_._334_._peg_._1558

57. monosaccharide-transporting ATPase, EC 3.6.3.17
   H2O [cytosol] + ATP [cytosol] + D-Ribose [extracellular] -> ADP [cytosol] + Phosphate [cytosol] + H+ [cytosol] + D-Ribose [cytosol]
   Genes: 33959_._334_._peg_._1454

58. Hypoxanthine ion-coupled transport
   H+ [extracellular] + HYXN [extracellular] <-> H+ [cytosol] + HYXN [cytosol]
   Genes: 33959_._334_._peg_._1532 or 33959_._334_._peg_._1533 or 33959_._334_._peg_._1535

59. Crotono-betaine ABC transport
   H2O [cytosol] + ATP [cytosol] + crotonobetaine [extracellular] -> ADP [cytosol] + Phosphate [cytosol] + H+ [cytosol] + crotonobetaine [cytosol]
   Genes: 33959_._334_._peg_._1767 and 33959_._334_._peg_._1767 and 33959_._334_._peg_._1768

60. Dipeptide transport via ABC system (gly-pro-L), EC 3.A.1.5.-
   H2O [cytosol] + ATP [cytosol] + gly-pro-L [extracellular] -> ADP [cytosol] + Phosphate [cytosol] + H+ [cytosol] + gly-pro-L [cytosol]
   Genes: 33959_._334_._peg_._1690 or 33959_._334_._peg_._1688 or 33959_._334_._peg_._1691 or (33959_._334_._peg_._1686 or 33959_._334_._peg_._1687 or 33959_._334_._peg_._1737 or 33959_._334_._peg_._1782)

61. Gly-Leu ABC transporters, EC 3.A.1.5.-
   H2O [cytosol] + ATP [cytosol] + Gly-Leu [extracellular] -> ADP [cytosol] + Phosphate [cytosol] + H+ [cytosol] + Gly-Leu [cytosol]
   Genes: 33959_._334_._peg_._1690 or 33959_._334_._peg_._1688 or 33959_._334_._peg_._1691 or (33959_._334_._peg_._1686 or 33959_._334_._peg_._1687 or 33959_._334_._peg_._1737 or 33959_._334_._peg_._1782)

62. O2 transport via diffusion
   O2 [extracellular] <-> O2 [cytosol]

63. Dipeptide transport via ABC system (gly-glu)
   H2O [cytosol] + ATP [cytosol] + gly-glu-L [extracellular] -> ADP [cytosol] + Phosphate [cytosol] + H+ [cytosol] + gly-glu-L [cytosol]
   Genes: 33959_._334_._peg_._1690 or 33959_._334_._peg_._1688 or 33959_._334_._peg_._1691 or (33959_._334_._peg_._1686 or 33959_._334_._peg_._1687 or 33959_._334_._peg_._1737 or 33959_._334_._peg_._1782)

64. oligopeptide-transporting ATPase, EC 3.6.3.23, 3.A.1.5.-
   H2O [cytosol] + ATP [cytosol] + Ala-Gln [extracellular] -> ADP [cytosol] + Phosphate [cytosol] + H+ [cytosol] + Ala-Gln [cytosol]
   Genes: 33959_._334_._peg_._1690 or 33959_._334_._peg_._1688 or 33959_._334_._peg_._1691 or (33959_._334_._peg_._1686 or 33959_._334_._peg_._1687 or 33959_._334_._peg_._1737 or 33959_._334_._peg_._1782)

65. Uracil permease, EC 2.A.40.-.-
   H+ [extracellular] + Uracil [extracellular] <-> H+ [cytosol] + Uracil [cytosol]
   Genes: 33959_._334_._peg_._1050

66. Dipeptide transport via ABC system (met-ala), EC 3.A.1.5.-
   H2O [cytosol] + ATP [cytosol] + met-L-ala-L [extracellular] -> ADP [cytosol] + Phosphate [cytosol] + H+ [cytosol] + met-L-ala-L [cytosol]
   Genes: 33959_._334_._peg_._1690 or 33959_._334_._peg_._1688 or 33959_._334_._peg_._1691 or (33959_._334_._peg_._1686 or 33959_._334_._peg_._1687 or 33959_._334_._peg_._1737 or 33959_._334_._peg_._1782)

67. Dipeptide transport via ABC system (gly-asn), EC 3.A.1.5.-
   H2O [cytosol] + ATP [cytosol] + gly-asn-L [extracellular] -> ADP [cytosol] + Phosphate [cytosol] + H+ [cytosol] + gly-asn-L [cytosol]
   Genes: 33959_._334_._peg_._1690 or 33959_._334_._peg_._1688 or 33959_._334_._peg_._1691 or (33959_._334_._peg_._1686 or 33959_._334_._peg_._1687 or 33959_._334_._peg_._1737 or 33959_._334_._peg_._1782)

68. Potassium uptake, EC 1.A.1.-.-
   K+ [extracellular] <-> K+ [cytosol]
   Genes: 33959_._334_._peg_._328

69. oligopeptide-transporting ATPase, EC 3.6.3.23, 3.A.1.5.-
   H2O [cytosol] + ATP [cytosol] + Ala-His [extracellular] -> ADP [cytosol] + Phosphate [cytosol] + H+ [cytosol] + Ala-His [cytosol]
   Genes: 33959_._334_._peg_._1690 or 33959_._334_._peg_._1688 or 33959_._334_._peg_._1691 or (33959_._334_._peg_._1686 or 33959_._334_._peg_._1687 or 33959_._334_._peg_._1737 or 33959_._334_._peg_._1782)

70. thiamine transport via ABC system, EC 7.6.2.p
   H2O [cytosol] + ATP [cytosol] + Thiamin [extracellular] -> ADP [cytosol] + Phosphate [cytosol] + H+ [cytosol] + Thiamin [cytosol]
   Genes: 33959_._334_._peg_._188

71. CO2 transporter via diffusion
   CO2 [extracellular] <-> CO2 [cytosol]

72. calcium transport in/out via proton antiporter, EC 2.A.19.-.-
   Ca2+ [extracellular] + H+ [cytosol] -> Ca2+ [cytosol] + H+ [extracellular]

73. NADH dehydrogenase (demethylmenaquinone-8 & 2.8 protons), EC 1.6.5.3
   NAD [cytosol] + 2.8 H+ [extracellular] + 2-Demethylmenaquinol 8 [cytosol] -> NADH [cytosol] + 3.8 H+ [cytosol] + 2-Demethylmenaquinone 8 [cytosol]

74. Octadecanoate transport via proton symport
   H+ [extracellular] + ocdca [extracellular] -> H+ [cytosol] + ocdca [cytosol]

75. Transport of putrescine, extracellular
   H+ [extracellular] + Putrescine [extracellular] -> H+ [cytosol] + Putrescine [cytosol]

76. NMN permease
   Nicotinamide ribonucleotide [extracellular] -> Nicotinamide ribonucleotide [cytosol]

77. chlorideion transport out via diffusion
   Cl- [extracellular] -> Cl- [cytosol]

78. Branched chain amino acid:H+ symporter (Isoleucine)
   H+ [extracellular] + L-Isoleucine [extracellular] -> H+ [cytosol] + L-Isoleucine [cytosol]

79. folate transport via proton simport
   H+ [extracellular] + Folate [extracellular] -> H+ [cytosol] + Folate [cytosol]

80. Pantothenate sodium symporter
   PAN [extracellular] + Na+ [extracellular] -> PAN [cytosol] + Na+ [cytosol]

81. Menaquinone transport
   Menaquinone 7 [extracellular] -> Menaquinone 7 [cytosol]

82. L-lysine reversible transport via proton symport
   L-Lysine [extracellular] + H+ [extracellular] -> L-Lysine [cytosol] + H+ [cytosol]

83. spermidine transport via ABC system, EC 3.6.3.31
   H2O [cytosol] + ATP [cytosol] + Spermidine [extracellular] -> ADP [cytosol] + Phosphate [cytosol] + H+ [cytosol] + Spermidine [cytosol]

84. sulfate transport in via proton symport, EC 2.A.53.-.-
   Sulfate [extracellular] + H+ [extracellular] -> Sulfate [cytosol] + H+ [cytosol]

85. ARGt2
   L-Arginine [extracellular] + H+ [extracellular] -> L-Arginine [cytosol] + H+ [cytosol]

86. L-valine transport in via proton symport
   H+ [extracellular] + L-Valine [extracellular] -> H+ [cytosol] + L-Valine [cytosol]

87. M-diaminopimelic acid ABC transport, EC 7.4.2.-
   H2O [cytosol] + ATP [cytosol] + meso-2,6-Diaminopimelate [extracellular] -> ADP [cytosol] + Phosphate [cytosol] + H+ [cytosol] + meso-2,6-Diaminopimelate [cytosol]

88. Heme transport via ABC system
   H2O [cytosol] + ATP [cytosol] + Heme [extracellular] -> ADP [cytosol] + Phosphate [cytosol] + Heme [cytosol] + H+ [cytosol]

89. L-tryptophan transport in via proton symport, EC 2.A.3.1.-
   L-Tryptophan [extracellular] + H+ [extracellular] -> L-Tryptophan [cytosol] + H+ [cytosol]

90. Copper transport via ABC system
   H2O [cytosol] + ATP [cytosol] + Cu2+ [extracellular] -> ADP [cytosol] + Phosphate [cytosol] + Cu2+ [cytosol] + H+ [cytosol]
   Genes: 33959_._334_._peg_._1524

91. Copper-transporting ATPase, EC 3.6.3.-, 3.6.3.4, 3.A.3.-.-
   H2O [cytosol] + ATP [cytosol] + Cu2+ [cytosol] -> ADP [cytosol] + Phosphate [cytosol] + Cu2+ [extracellular] + H+ [cytosol]
   Genes: 33959_._334_._peg_._1524

92. Mg2+-importing ATPase, EC 3.6.3.2, 7.2.2.m
   H2O [cytosol] + ATP [cytosol] + Mg [extracellular] -> ADP [cytosol] + Phosphate [cytosol] + H+ [cytosol] + Mg [cytosol]

93. magnesium transport in/out via permease (no H+), EC 1.A.35.-.-
   Mg [cytosol] <-> Mg [extracellular]
   Genes: 33959_._334_._peg_._1496

Genes: 33959_._334_._peg_._1559, 33959_._334_._peg_._838, 33959_._334_._peg_._840, 33959_._334_._peg_._1524, 33959_._334_._peg_._224, 33959_._334_._peg_._382, 33959_._334_._peg_._1690, 33959_._334_._peg_._1688, 33959_._334_._peg_._1691, 33959_._334_._peg_._1686, 33959_._334_._peg_._1687, 33959_._334_._peg_._1737, 33959_._334_._peg_._1782, 33959_._334_._peg_._1342, 33959_._334_._peg_._1780, 33959_._334_._peg_._489, 33959_._334_._peg_._1371, 33959_._334_._peg_._1811, 33959_._334_._peg_._1029, 33959_._334_._peg_._25, 33959_._334_._peg_._21, 33959_._334_._peg_._22, 33959_._334_._peg_._18, 33959_._334_._peg_._19, 33959_._334_._peg_._20, 33959_._334_._peg_._1558, 33959_._334_._peg_._1377, 33959_._334_._peg_._1317, 33959_._334_._peg_._1545, 33959_._334_._peg_._165, 33959_._334_._peg_._1767, 33959_._334_._peg_._1768, 33959_._334_._peg_._726, 33959_._334_._peg_._1300, 33959_._334_._peg_._1485, 33959_._334_._peg_._368, 33959_._334_._peg_._385, 33959_._334_._peg_._584, 33959_._334_._peg_._848, 33959_._334_._peg_._849, 33959_._334_._peg_._1162, 33959_._334_._peg_._1303, 33959_._334_._peg_._1301, 33959_._334_._peg_._1302, 33959_._334_._peg_._1575, 33959_._334_._peg_._1094, 33959_._334_._peg_._1496, 33959_._334_._peg_._1454, 33959_._334_._peg_._1532, 33959_._334_._peg_._1533, 33959_._334_._peg_._1535, 33959_._334_._peg_._1050, 33959_._334_._peg_._328, 33959_._334_._peg_._188, 33959_._334_._peg_._1202, 33959_._334_._peg_._316, 33959_._334_._peg_._1203, 33959_._334_._peg_._1330, 33959_._334_._peg_._1414, 33959_._334_._peg_._311, 33959_._334_._peg_._319, 33959_._334_._peg_._320, 33959_._334_._peg_._44, 33959_._334_._peg_._1204, 33959_._334_._peg_._1607, 33959_._334_._peg_._318

Subsystem: Transport